One subsystem of AGORA2 Cutibacterium acnes HL074PA1, a genome-scale metabolic model of Cutibacterium acnes HL074PA1, version 2.01: 17 reactions and 17 genes.

reaction | equation | compartment | EC | gene rule | PMID
3-Sulfinoalanine:NAD+ Oxidoreductase | 3-Sulfino-L-alanine + Water + Nicotinamide adenine dinucleotide <-> 3-Sulfinopyruvate + Nicotinamide adenine dinucleotide - reduced + Ammonium | cytosol | - | HMPREF9574_RS00010 | -
homoserine O-trans-acetylase | Acetyl-CoA + L-homoserine <-> O-Acetyl-L-homoserine + Coenzyme A | cytosol | 2.3.1.31 | 765076.3.1524.peg | -
3-Mercaptolactate:NAD+ Oxidoreductase | 3-Mercaptolactate + Nicotinamide adenine dinucleotide <-> proton + 3-mercaptopyruvate + Nicotinamide adenine dinucleotide - reduced | cytosol | 1.1.1.27 | HMPREF9574_RS05970 or HMPREF9574_RS10180 or WP_002515491.1 | -
3-Mercaptopyruvate:Cyanide Sulfurtransferase | 3-mercaptopyruvate + Sulfite -> Pyruvate + thiosulfate(2-) | cytosol | 2.8.1.2 | HMPREF9574_RS10390 | -
cysteine synthase (Thiosulfate) | O-Acetyl-L-serine + Reduced thioredoxin + thiosulfate(2-) <-> Acetate + L-cysteine + proton + Sulfite + Oxidized thioredoxin | cytosol | 2.5.1.47 | HMPREF9574_RS05600 | -
Cysteine Desulfhydrase | L-cysteine + Water -> Hydrogen sulfide + Ammonium + Pyruvate | cytosol | 4.4.1.1 | WP_002520374.1 | -
cysteine synthase | O-Acetyl-L-serine + Hydrogen sulfide -> Acetate + L-cysteine + proton | cytosol | 2.5.1.47 | 765076.3.1259_5.peg | -
L-methionine-S-oxide reductase, reversible | L-Methionine Sulfoxide + Reduced thioredoxin <-> Water + L-methionine + Oxidized thioredoxin | cytosol | 1.8.4.13, 1.8.4.14 | HMPREF9574_RS02155 | -
Methionine Adenosyltransferase | ATP + Water + L-methionine -> S-Adenosyl-L-methionine + hydrogenphosphate + Diphosphate | cytosol | 2.5.1.6 | HMPREF9574_RS04465 | -
S-adenosyl-L-methionine:myricetin O-methyltransferase | S-Adenosyl-L-methionine + 3-O-Methylmyricetin <-> S-Adenosyl-L-homocysteine + proton + 3,5-O-Dimethylmyricetin | cytosol | - | WP_002515421.1 | -
S-adenosylhomocysteine nucleosidase reversible | S-Adenosyl-L-homocysteine + Water <-> Adenine + S-Ribosyl-L-homocysteine | cytosol | 3.2.2.9 | (HMPREF9574_RS04950 or WP_002518978.1) and HMPREF9574_RS04950 | -
S-ribosylhomocysteine cleavage enzyme | S-Ribosyl-L-homocysteine -> 4,5-dihydroxy-2,3-pentanedione + L-homocysteine | cytosol | 4.4.1.21 | HMPREF9574_RS12475 | -
Cystathionine Beta-Synthase | L-homocysteine + L-serine -> L-cystathionine + Water | cytosol | 4.2.1.22 | 765076.3.1259_5.peg | -
S-adenosyl-L-methionine:S-adenosyl-L-methionine 3-amino-3-carboxypropyltransferase | 3 S-Adenosyl-L-methionine <-> 3 5-Methylthioadenosine + 4 proton + Nicotianamine | cytosol | - | HMPREF9574_RS05600 | -
3-Mercaptopyruvate Sulfurtransferase | hydrogen cyanide + 3-mercaptopyruvate -> proton + Pyruvate + thiocyanate | cytosol | 2.8.1.2 | HMPREF9574_RS10390 | -
Serine acetyltransferase (EC 2.3.1.30) | Acetyl-CoA + L-serine -> O-Acetyl-L-serine + Coenzyme A | cytosol | 2.3.1.30 | 765076.3.436_1.peg | -
L-Serine Ammonia-Lyase Ec:4.3.1.17 | L-serine -> Ammonium + Pyruvate | cytosol | 4.3.1.17 | HMPREF9574_RS07460 and HMPREF9574_RS07460 | -

Genes: HMPREF9574_RS00010, HMPREF9574_RS04950, WP_002518978.1, WP_002515421.1, HMPREF9574_RS05600, WP_002520374.1, 765076.3.1259_5.peg, HMPREF9574_RS10390, 765076.3.1524.peg, HMPREF9574_RS05970, HMPREF9574_RS10180, WP_002515491.1, HMPREF9574_RS04465, HMPREF9574_RS02155, HMPREF9574_RS12475, 765076.3.436_1.peg, HMPREF9574_RS07460

Subsystem: Methionine and cysteine metabolism